# Cardiolipin Biosynthesis CL(16:0/16:0/21:0/25:0) (SMP0663961)

Organism: Rattus norvegicus
Category: Metabolite Pathway / Metabolic
Propagated by homology from SMP0223446

## Summary
Cardiolipin (CL) is an important component of the inner mitochondrial membrane where it constitutes about 20% of the total lipid composition. It is essential for the optimal function of numerous enzymes that are involved in mitochondrial energy metabolism (Wikipedia). Cardiolipin biosynthesis occurs mainly in the mitochondria, but there also exists an alternative synthesis route for CDP-diacylglycerol that takes place in the endoplasmic reticulum. This second route may supplement this pathway. All membrane-localized enzymes are coloured dark green in the image. First, dihydroxyacetone phosphate (or glycerone phosphate) from glycolysis is used by the cytosolic enzyme glycerol-3-phosphate dehydrogenase [NAD(+)] to synthesize sn-glycerol 3-phosphate. Second, the mitochondrial outer membrane enzyme glycerol-3-phosphate acyltransferase esterifies an acyl-group to the sn-1 position of sn-glycerol 3-phosphate to form 1-acyl-sn-glycerol 3-phosphate (lysophosphatidic acid or LPA). Third, the enzyme 1-acyl-sn-glycerol-3-phosphate acyltransferase converts LPA into phosphatidic acid (PA or 1,2-diacyl-sn-glycerol 3-phosphate) by esterifying an acyl-group to the sn-2 position of the glycerol backbone. PA is then transferred to the inner mitochondrial membrane to continue cardiolipin synthesis. Fourth, magnesium-dependent phosphatidate cytidylyltransferase catalyzes the conversion of PA into CDP-diacylglycerol. Fifth, CDP-diacylglycerol--glycerol-3-phosphate 3-phosphatidyltransferase synthesizes phosphatidylglycerophosphate (PGP). Sixth, phosphatidylglycerophosphatase and protein-tyrosine phosphatase dephosphorylates PGP to form phosphatidylglycerol (PG). Last, cardiolipin synthase catalyzes the synthesis of cardiolipin by transferring a phosphatidyl group from a second CDP-diacylglycerol to PG. It requires a divalent metal cation cofactor.

## References
PMID 15057822, PMID 22673903, PMID 15489334, PMID 15632090